A KEGG organism pathway
Organism: Clostridium botulinum F Langeland (Prokaryotes > Bacteria > Clostridia > Clostridium)
Genes are placed on KEGG's reference pathway by orthology. The organism may not use every step.

## Genes
- CLI_3625: N-acetylmuramoyl-L-alanine amidase [K01448; EC 3.5.1.28]
- CLI_3170: N-acetylmuramoyl-L-alanine amidase [K01448; EC 3.5.1.28]
- CLI_1516: N-acetylmuramoyl-L-alanine amidase [K01448; EC 3.5.1.28]
- CLI_3169: putative N-acetylmuramoyl-L-alanine amidase [K01448; EC 3.5.1.28]
- CLI_1877: N-acetylmuramoyl-L-alanine amidase [K01448; EC 3.5.1.28]
- CLI_3070: probable endolysin [K01448; EC 3.5.1.28]
- CLI_2390: N-acetylmuramoyl-L-alanine amidase [K01448; EC 3.5.1.28]
- CLI_1730: putative peptidoglycan-binding protein [K01448; EC 3.5.1.28]
- CLI_3761: putative protease [K04771; EC 3.4.21.107]

This pathway is Cationic antimicrobial peptide (CAMP) resistance - Clostridium botulinum F Langeland.
KEGG pathway cbf01503
Class: Human Diseases > Drug resistance: antimicrobial
